One subsystem of Model Exported from COBRA Toolbox (hongzhonglu/yeast_GEM_multi_omics_analysis), a genome-scale metabolic model of Saccharomyces cerevisiae S288C: 13 reactions and 2 genes.

1. GDP transport
   GDP (s_0740) <=> GDP (s_0739)  (cytoplasm)

2. H+ diffusion
   H+ (s_0794) <=> H+ (s_0797)  (cytoplasm)

3. water diffusion
   H2O (s_0803) <=> H2O (s_0806)  (cytoplasm)

4. ceramide transport
   ceramide backbone (s_3721) => ceramide backbone (s_3722)  (cytoplasm)
   Note: pseudo-reaction part of the SLIMEr formalism (PR #112); units in mg/gDWh

5. inositol phosphomannosylinositol phosphoceramide transport
   inositol phosphomannosylinositol phosphoceramide backbone (s_0859) => inositol phosphomannosylinositol phosphoceramide backbone (s_3723)  (cytoplasm)
   Note: pseudo-reaction part of the SLIMEr formalism (PR #112); units in mg/gDWh

6. inositol-P-ceramide transport
   inositol-P-ceramide backbone (s_0892) => inositol-P-ceramide backbone (s_3724)  (cytoplasm)
   Note: pseudo-reaction part of the SLIMEr formalism (PR #112); units in mg/gDWh

7. mannosylinositol phosphorylceramide transport
   mannosylinositol phosphorylceramide backbone (s_1114) => mannosylinositol phosphorylceramide backbone (s_3725)  (cytoplasm)
   Note: pseudo-reaction part of the SLIMEr formalism (PR #112); units in mg/gDWh

8. Calcium-transporting ATPase 2 (EC 3.6.3.8) (Golgi Ca(2+)-ATPase)
   H2O + Ca(2+) + ATP => H+ + phosphate + Ca(2+) + ADP  (cytoplasm)
   Genes: PMR1
   Note: added after new annotation (PR #142)

9. Copper-transporting ATPase (EC 3.6.3.54) (Cu(2+)-ATPase)
   ATP + H2O + Cu2(+) => ADP + H+ + phosphate + Cu2(+)  (cytoplasm)
   Genes: CCC2
   Note: added after new annotation (PR #142)

10. phosphate transport
   phosphate (s_1322) <=> phosphate (s_1325)  (cytoplasm)

11. UDP transport
   UDP (s_1538) <=> UDP (s_1539)  (cytoplasm)
   Note: added after Gapfilling (PR #185); unknown transporter

12. UMP transport
   UMP (s_1545) <=> UMP (s_1546)  (cytoplasm)

13. UDP-N-acetyl-alpha-D-glucosamine transport
   UDP-N-acetyl-alpha-D-glucosamine (s_1544) <=> UDP-N-acetyl-alpha-D-glucosamine (s_4025)  (cytoplasm)

Genes: PMR1, CCC2

Subsystem: Transport [c, g]